Model Exported from COBRA Toolbox (emilpaulitz/PCM): MetaCyc:CMP phosphorylation
Organism: an organism or community that the file does not name
3 reactions and 1 gene.

1. ATP:CMP phosphotransferase (R00512), EC 2.7.4.14, 2.7.4.25
   Adenosine 5-triphosphate + Cytidine 5-monophosphate + 0.447474 prot_standard -> Adenosine 5-diphosphate + CDP  (chloroplast)
   Note: Imported from aragem model, gpr from Uniprot

2. ATP:CMP phosphotransferase (reversible) (R00512_REV), EC 2.7.4.14, 2.7.4.25
   Adenosine 5-diphosphate + CDP + 0.447474 prot_standard -> Adenosine 5-triphosphate + Cytidine 5-monophosphate  (chloroplast)
   Note: Imported from aragem model, gpr from Uniprot

3. ATP:CDP phosphotransferase (R00570), EC 2.7.4.6
   Adenosine 5-triphosphate + CDP + 0.00284732 prot_G01488 -> Adenosine 5-diphosphate + Cytidine triphosphate  (chloroplast)
   Genes: ATTul_0_5G61530